AGORA2 Bacteroides fragilis HMW 616: Cell wall biosynthesis
Organism: Bacteroides fragilis HMW 616
37 reactions and 40 genes.

1. D-alanine-polyphosphoribitol ligase (ALAPGPL)
   45 D-alanine + 45 ATP + Prenol-45n teichoic acid → 45 AMP + 45 H2O + 45 Diphosphate + Prenol-45n teichoic acid-alanine substituted  (cytosol)
   Genes: unknown gene and HMPREF1205_RS10155 and unknown genes

2. R07384 (CDPEAS)
   CMP + 2 H+ + Plasmenylethanolamine ⇌ 1-Alkenyl-2-acylglycerol + CDP-ethanolamine(1-)  (cytosol)
   Genes: WP_005779275.1 or HMPREF1205_RS02495

3. Ethanolamine ammonia-lyase (ETHAAL), EC 4.3.1.7
   Ethanolamine → Acetaldehyde + Ammonium  (cytosol)
   Genes: WP_005821980.1 or HMPREF1205_RS06215

4. Ethanolamine phosphorylase (ETHAP), EC 4.99.1.-
   Ethanolamine + phosphate → (2-Aminoethyl)phosphonate + Hydrogen peroxide  (cytosol)
   Genes: HMPREF1205_RS13010

5. glucosamine-1-phosphate N-acetyltransferase (G1PACT), EC 2.3.1.157
   Acetyl-CoA + D-Glucosamine 1-phosphate → N-Acetyl-D-glucosamine 1-phosphate + CoA + H+  (cytosol)
   Genes: 1073388.3.2111_5_4.peg

6. glutamine synthetase (uaaAgld) (GLNSP1), EC 6.3.1.2
   ATP + Ammonium + Undecaprenyl-diphospho-N-acetylmuramoyl-(N-acetylglucosamine)-L-alanyl-D-glutamyl-L-lysyl-D-alanyl-D-alanine → ADP + H+ + phosphate + Undecaprenyl-diphospho-N-acetylmuramoyl-(N-acetylglucosamine)-L-alanyl-D-glutaminyl-L-lysyl-D-alanyl-D-alanine  (cytosol)
   Genes: HMPREF1205_RS14135

7. dTDP-4-oxo-2,6-dideoxy-D-glucose 3,5-epimerase (ODDOGE)
   dTDP-4-oxo-2,6-dideoxy-D-glucose ⇌ dTDP-4-oxo-2,6-dideoxy-L-mannose  (cytosol)
   Genes: HMPREF1205_RS09345

8. dTDP-4-oxo-2,6-dideoxy-L-glucose epimerase (ODOGE)
   dTDP-4-oxo-2,6-dideoxy-alpha-D-glucose ⇌ dTDP-4-oxo-2,6-dideoxy-L-glucose  (cytosol)
   Genes: HMPREF1205_RS09345

9. phosphoglucosamine mutase (PGAMT), EC 5.4.2.10
   D-Glucosamine 1-phosphate ⇌ D-Glucosamine 6-phosphate  (cytosol)
   Genes: 1073388.3.3324_3.peg

10. DTDP-4-Dehydrorhamnose 3, 5-Epimerase (TDPDRE), EC 5.1.3.13
   dTDP-4-dehydro-6-deoxy-alpha-D-glucose(2-) → dTDP-4-dehydro-6-deoxy-L-mannose(2-)  (cytosol)
   Genes: WP_005820504.1 or WP_005777775.1 or HMPREF1205_RS18220 or HMPREF1205_RS13920 or HMPREF1205_RS08180 or WP_005819174.1 or WP_005821576.1 or HMPREF1205_RS16095 or HMPREF1205_RS12595

11. myristoyl-lipoteichoic acid synthesis (n=24), linked, N-acetylglucosamine substituted (TECA5S140), EC 2.7.8.-
   Myristoyllipoteichoic acid (n=24), linked, unsubstituted + 24 UDP-N-acetyl-alpha-D-glucosamine(2-) ⇌ 24 H+ + Myristoyllipoteichoic acid (n=24), linked, N-acetyl-D-glucosamine + 24 UDP  (cytosol)
   Genes: HMPREF1205_RS05600 or HMPREF1205_RS12665 or HMPREF1205_RS08110

12. palmitoyl-lipoteichoic acid synthesis (n=24), linked, N-acetylglucosamine substituted (TECA5S160), EC 2.7.8.-
   Palmitoyllipoteichoic acid (n=24), linked, unsubstituted + 24 UDP-N-acetyl-alpha-D-glucosamine(2-) ⇌ 24 H+ + Palmitoyllipoteichoic acid (n=24), linked, N-acetyl-D-glucosamine + 24 UDP  (cytosol)
   Genes: HMPREF1205_RS12665 or HMPREF1205_RS05600 or HMPREF1205_RS08110

13. stearoyl-lipoteichoic acid synthesis (n=24), linked, N-acetylglucosamine substituted (TECA5S180), EC 2.7.8.-
   Stearoyllipoteichoic acid (n=24), linked, unsubstituted + 24 UDP-N-acetyl-alpha-D-glucosamine(2-) ⇌ 24 H+ + Stearoyllipoteichoic acid (n=24), linked, N-acetyl-D-glucosamine + 24 UDP  (cytosol)
   Genes: HMPREF1205_RS12665 or HMPREF1205_RS05600 or HMPREF1205_RS08110

14. anteisopentadecanoyl-lipoteichoic acid synthesis (n=24), linked, N-acetylglucosamine substituted (TECA5SAI15), EC 2.7.8.-
   Anteisopentadecanoyllipoteichoic acid (n=24), linked, unsubstituted + 24 UDP-N-acetyl-alpha-D-glucosamine(2-) ⇌ Anteisopentadecanoyllipoteichoic acid (n=24), linked, N-acetyl-D-glucosamine + 24 H+ + 24 UDP  (cytosol)
   Genes: HMPREF1205_RS12665 or HMPREF1205_RS05600 or HMPREF1205_RS08110

15. anteisoheptadecanoyl-lipoteichoic acid synthesis (n=24), linked, N-acetylglucosamine substituted (TECA5SAI17), EC 2.7.8.-
   Anteisoheptadecanoyllipoteichoic acid (n=24), linked, unsubstituted + 24 UDP-N-acetyl-alpha-D-glucosamine(2-) ⇌ Anteisoheptadecanoyllipoteichoic acid (n=24), linked, N-acetyl-D-glucosamine + 24 H+ + 24 UDP  (cytosol)
   Genes: HMPREF1205_RS12665 or HMPREF1205_RS05600 or HMPREF1205_RS08110

16. isotetradecanoyl-lipoteichoic acid synthesis (n=24), linked, N-acetylglucosamine substituted (TECA5SI14), EC 2.7.8.-
   Isotetradecanoyllipoteichoic acid (n=24), linked, unsubstituted + 24 UDP-N-acetyl-alpha-D-glucosamine(2-) ⇌ 24 H+ + Isotetradecanoyllipoteichoic acid (n=24), linked, N-acetyl-D-glucosamine + 24 UDP  (cytosol)
   Genes: HMPREF1205_RS12665 or HMPREF1205_RS05600 or HMPREF1205_RS08110

17. isopentadecanoyl-lipoteichoic acid synthesis (n=24), linked, N-acetylglucosamine substituted (TECA5SI15), EC 2.7.8.-
   Isopentadecanoyllipoteichoic acid (n=24), linked, unsubstituted + 24 UDP-N-acetyl-alpha-D-glucosamine(2-) ⇌ 24 H+ + Isopentadecanoyllipoteichoic acid (n=24), linked, N-acetyl-D-glucosamine + 24 UDP  (cytosol)
   Genes: HMPREF1205_RS08110 or HMPREF1205_RS12665 or HMPREF1205_RS05600

18. isohexadecanoyl-lipoteichoic acid synthesis (n=24), linked, N-acetylglucosamine substituted (TECA5SI16), EC 2.7.8.-
   Isohexadecanoyllipoteichoic acid (n=24), linked, unsubstituted + 24 UDP-N-acetyl-alpha-D-glucosamine(2-) ⇌ 24 H+ + Isohexadecanoyllipoteichoic acid (n=24), linked, N-acetyl-D-glucosamine + 24 UDP  (cytosol)
   Genes: HMPREF1205_RS05600 or HMPREF1205_RS12665 or HMPREF1205_RS08110

19. isoheptadecanoyl-lipoteichoic acid synthesis (n=24), linked, N-acetylglucosamine substituted (TECA5SI17), EC 2.7.8.-
   Isoheptadecanoyllipoteichoic acid (n=24), linked, unsubstituted + 24 UDP-N-acetyl-alpha-D-glucosamine(2-) ⇌ 24 H+ + Isoheptadecanoyllipoteichoic acid (n=24), linked, N-acetyl-D-glucosamine + 24 UDP  (cytosol)
   Genes: HMPREF1205_RS12665 or HMPREF1205_RS05600 or HMPREF1205_RS08110

20. teichuronic acid n=45 unlinked GalNAc-GlcA repeated (TEICH45)
   45 UDP-N-acetyl-D-galactosamine(2-) + 45 UDP-D-glucuronate ⇌ 45 H+ + teichuronic acid (GlcA + GalNac, 45 repeating unit) + 45 UDP + 45 UMP  (cytosol)
   Genes: unknown genes and HMPREF1205_RS15035 and unknown gene and HMPREF1205_RS19890

21. UDP-N-acetylenolpyruvoylglucosamine reductase (UAPGR), EC 1.1.1.158
   H+ + NADPH + UDP-N-acetyl-3-O-(1-carboxyvinyl)-D-glucosamine → NADP+ + UDP-N-acetylmuramate  (cytosol)
   Genes: HMPREF1205_RS11210 or WP_032537500.1

22. UDP-N-acetylmuramoyl-L-alanine synthetase (UAMAS), EC 6.3.2.8
   L-alanine + ATP + UDP-N-acetylmuramate → ADP + H+ + phosphate + UDP-N-acetylmuramoyl-L-alanine  (cytosol)
   Genes: HMPREF1205_RS02515 or WP_005819252.1

23. UDP-N-acetylmuramoyl-L-alanyl-D-glutamate synthetase (UAMAGS), EC 6.3.2.9
   ATP + D-Glutamate + UDP-N-acetylmuramoyl-L-alanine → ADP + H+ + phosphate + UDP-N-acetylmuramoyl-L-alanyl-D-glutamate  (cytosol)
   Genes: HMPREF1205_RS02500 or WP_005812148.1

24. UDP-N-acetylmuramoyl-L-alanyl-D-glutamate:L-lysine ligase (AMAGLL)
   ATP + L-lysine + UDP-N-acetylmuramoyl-L-alanyl-D-glutamate ⇌ ADP + H+ + phosphate + UDP-N-acetylmuramoyl-L-alanyl-alpha-D-glutamyl-L-lysine  (cytosol)
   Genes: HMPREF1205_RS0121780 or WP_032537335.1

25. UDP-N-acetylmuramoyl-L-alanyl-D-glutamyl-meso-2,6-diaminopimelate synthetase (UAAGDS), EC 6.3.2.13
   meso-2,6-Diaminoheptanedioate + ATP + UDP-N-acetylmuramoyl-L-alanyl-D-glutamate → ADP + H+ + phosphate + UDP-N-acetylmuramoyl-L-alanyl-D-gamma-glutamyl-meso-2,6-diaminopimelate  (cytosol)
   Genes: HMPREF1205_RS02490

26. UDP-N-acetylmuramoyl-L-alanyl-D-glutamyl-meso-2,6-diaminopimeloyl-D-alanyl-D-alanine synthetase (UGMDDS), EC 6.3.2.15
   D-Alanyl-D-alanine + ATP + UDP-N-acetylmuramoyl-L-alanyl-D-gamma-glutamyl-meso-2,6-diaminopimelate → ADP + H+ + phosphate + UDP-N-acetylmuramoyl-L-alanyl-D-glutamyl-meso-2,6-diaminopimeloyl-D-alanyl-D-alanine  (cytosol)

27. phospho-N-acetylmuramoyl-pentapeptide-transferase (meso-2,6-diaminopimelate) (PAPPT3), EC 2.7.8.13
   Undecaprenyl phosphate + UDP-N-acetylmuramoyl-L-alanyl-D-glutamyl-meso-2,6-diaminopimeloyl-D-alanyl-D-alanine → Undecaprenyl-diphospho-N-acetylmuramoyl-L-alanyl-D-glutamyl-meso-2,6-diaminopimeloyl-D-alanyl-D-alanine + UMP  (cytosol)
   Genes: HMPREF1205_RS02495 or WP_005779275.1

28. UDP-N-acetylglucosamine-N-acetylmuramyl-(pentapeptide)pyrophosphoryl-undecaprenol N-acetylglucosamine transferase (UAGPT3), EC 2.4.1.227
   UDP-N-acetyl-alpha-D-glucosamine(2-) + Undecaprenyl-diphospho-N-acetylmuramoyl-L-alanyl-D-glutamyl-meso-2,6-diaminopimeloyl-D-alanyl-D-alanine → H+ + Undecaprenyl-diphospho-N-acetylmuramoyl-(N-acetylglucosamine)-L-ala-D-glu-meso-2,6-diaminopimeloyl-D-ala-D-ala + UDP  (cytosol)
   Genes: WP_005822779.1 or HMPREF1205_RS02510

29. glutamine synthetase (uaagmda) (GLNSP3), EC 6.3.1.2
   ATP + Ammonium + Undecaprenyl-diphospho-N-acetylmuramoyl-(N-acetylglucosamine)-L-ala-D-glu-meso-2,6-diaminopimeloyl-D-ala-D-ala → ADP + H+ + phosphate + Undecaprenyl-diphospho-N-acetylmuramoyl-(N-acetylglucosamine)-L-alanyl-D-glutaminyl-meso-2,6-diaminopimeloyl-D-alanyl-D-alanine  (cytosol)
   Genes: HMPREF1205_RS14135

30. Peptidoglycan subunit synthesis (PEPGLY)
   Peptidoglycan polymer (n-1 subunits) + H+ + Undecaprenyl-diphospho-N-acetylmuramoyl-(N-acetylglucosamine)-L-ala-D-glu-meso-2,6-diaminopimeloyl-D-ala-D-ala → Peptidoglycan polymer (n subunits) + CO2 + Undecaprenyl diphosphate  (cytosol)
   Genes: HMPREF1205_RS18960

31. undecaprenyl-diphosphatase (UDCPDP), EC 3.6.1.27
   H2O + Undecaprenyl diphosphate → H+ + phosphate + Undecaprenyl phosphate  (cytosol)
   Genes: HMPREF1205_RS03360

32. UDP-N-acetylglucosamine:undecaprenylphosphate N-acetylglucosamine -1-phosphate transferase (ACGAMT), EC 2.7.8.33
   UDP-N-acetyl-alpha-D-glucosamine(2-) + Undecaprenyl phosphate → UMP + Undecaprenyl diphospho N-acetyl-glucosamine  (cytosol)
   Genes: HMPREF1205_RS05600 or HMPREF1205_RS12665 or HMPREF1205_RS08110

33. phospho-N-acetylmuramoyl-pentapeptide-transferase (gamma-glutamate) (PAPPT2), EC 2.7.8.13
   UDP-N-acetylmuramoyl-L-alanyl-gamma-D-glutamyl-L-lysyl-D-alanyl-D-alanine + Undecaprenyl phosphate → Undecaprenyl-diphospho-N-acetylmuramoyl-L-alanyl-gamma-D-glutamyl-L-lysyl-D-alanyl-D-alanine + UMP  (cytosol)
   Genes: WP_005779275.1 or HMPREF1205_RS02495

34. UDP-N-acetylglucosamine-N-acetylmuramyl-(pentapeptide)pyrophosphoryl-undecaprenol N-acetylglucosamine transferase (UAGPT2), EC 2.4.1.227
   Undecaprenyl-diphospho-N-acetylmuramoyl-L-alanyl-gamma-D-glutamyl-L-lysyl-D-alanyl-D-alanine + UDP-N-acetyl-alpha-D-glucosamine(2-) → H+ + Undecaprenyl-diphospho-N-acetylmuramoyl-(N-acetylglucosamine)-L-alanyl-gamma-D-glutamyl-L-lysyl-D-alanyl-D-alanine + UDP  (cytosol)
   Genes: HMPREF1205_RS02510 or WP_005822779.1

35. glutamine synthetase (uaaGgla) (GLNSP2), EC 6.3.1.2
   ATP + Ammonium + Undecaprenyl-diphospho-N-acetylmuramoyl-(N-acetylglucosamine)-L-alanyl-gamma-D-glutamyl-L-lysyl-D-alanyl-D-alanine → ADP + H+ + phosphate + Undecaprenyl-diphospho-N-acetylmuramoyl-(N-acetylglucosamine)-L-alanyl-D-isoglutaminyl-L-lysyl-D-alanyl-D-alanine  (cytosol)
   Genes: HMPREF1205_RS14135

36. Undecaprenyl diphosphate synthase (UDCPDPS), EC 2.5.1.31
   Farnesyl diphosphate + 8 Isopentenyl diphosphate → 8 Diphosphate + Undecaprenyl diphosphate  (cytosol)
   Genes: HMPREF1205_RS03180 or HMPREF1205_RS01620

37. URFGTT, EC 2.1.1.-
   2-Octaprenyl-6-methoxy-1,4-benzoquinone + S-Adenosyl-L-methionine → 2-Octaprenyl-3-methyl-6-methoxy-1,4-benzoquinone + S-Adenosyl-L-homocysteine + H+  (cytosol)
   Genes: 1073388.3.209_13.peg